modelPP_HSA (edkerk/pcSecYeastSpecies): Reactions with no subsystem (part 121 of 129)
Organism: Komagataella phaffii GS115
18092 reactions and 849 genes.

reaction | equation | compartment | EC | gene rule | PMID
PAS_chr2-1_0122_misfold_c: PAS_chr2-1_0122 Misfolding | PAS_chr2-1_0122_folding => PAS_chr2-1_0122_misfolding | cytoplasm | - | - | -
PAS_chr2-1_0122_degradation_misfolding_c: PAS_chr2-1_0122 Misfolding | PAS_chr2-1_0122_misfolding => PAS_chr2-1_0122_subunit | cytoplasm | - | - | -
r_PAS_chr2-1_0122_subunit_degradation | 344 H2O + 344 ATP + PAS_chr2-1_0122_subunit => 344 H+ + 344 Phosphate + 7 L-Glutamine + 18 L-Glutamate + 344 ADP + 9 L-Methionine + 18 L-Serine + 27 L-Alanine + 11 L-Aspartate + 26 Glycine + 10 L-Asparagine + 8 L-Arginine + 3 L-Tryptophan + 8 L-Phenylalanine + 17 L-Lysine + 7 L-Tyrosine + 21 L-Threonine + 4 L-Cysteine + 23 L-Leucine + 8 L-Histidine + 21 L-Valine + 7 L-Proline + 13 L-Isoleucine | cytoplasm | - | - | -
PAS_chr2-1_0164_folding_c: PAS_chr2-1_0164 folding into c | PAS_chr2-1_0164_peptide => PAS_chr2-1_0164_folding | cytoplasm | - | - | -
PAS_chr2-1_0164_misfold_c: PAS_chr2-1_0164 Misfolding | PAS_chr2-1_0164_folding => PAS_chr2-1_0164_misfolding | cytoplasm | - | - | -
PAS_chr2-1_0164_degradation_misfolding_c: PAS_chr2-1_0164 Misfolding | PAS_chr2-1_0164_misfolding => PAS_chr2-1_0164_subunit | cytoplasm | - | - | -
r_PAS_chr2-1_0164_subunit_degradation | 1285 H2O + 1285 ATP + PAS_chr2-1_0164_subunit => 1285 H+ + 1285 Phosphate + 41 L-Glutamine + 62 L-Glutamate + 1285 ADP + 19 L-Methionine + 86 L-Serine + 33 L-Alanine + 58 L-Aspartate + 44 Glycine + 59 L-Asparagine + 52 L-Arginine + 10 L-Tryptophan + 67 L-Phenylalanine + 59 L-Lysine + 35 L-Tyrosine + 48 L-Threonine + 8 L-Cysteine + 149 L-Leucine + 16 L-Histidine + 54 L-Valine + 33 L-Proline + 57 L-Isoleucine | cytoplasm | - | - | -
PAS_chr2-1_0188_folding_c: PAS_chr2-1_0188 folding into c | PAS_chr2-1_0188_peptide => PAS_chr2-1_0188_folding | cytoplasm | - | - | -
PAS_chr2-1_0188_misfold_c: PAS_chr2-1_0188 Misfolding | PAS_chr2-1_0188_folding => PAS_chr2-1_0188_misfolding | cytoplasm | - | - | -
PAS_chr2-1_0188_degradation_misfolding_c: PAS_chr2-1_0188 Misfolding | PAS_chr2-1_0188_misfolding => PAS_chr2-1_0188_subunit | cytoplasm | - | - | -
r_PAS_chr2-1_0188_subunit_degradation | 325 H2O + 325 ATP + PAS_chr2-1_0188_subunit => 325 H+ + 325 Phosphate + 9 L-Glutamine + 18 L-Glutamate + 325 ADP + 6 L-Methionine + 21 L-Serine + 19 L-Alanine + 12 L-Aspartate + 22 Glycine + 15 L-Asparagine + 10 L-Arginine + 2 L-Tryptophan + 8 L-Phenylalanine + 16 L-Lysine + 9 L-Tyrosine + 15 L-Threonine + 25 L-Leucine + 4 L-Histidine + 16 L-Valine + 10 L-Proline + 14 L-Isoleucine | cytoplasm | - | - | -
PAS_chr2-1_0222_folding_c: PAS_chr2-1_0222 folding into c | PAS_chr2-1_0222_peptide => PAS_chr2-1_0222_folding | cytoplasm | - | - | -
PAS_chr2-1_0222_misfold_c: PAS_chr2-1_0222 Misfolding | PAS_chr2-1_0222_folding => PAS_chr2-1_0222_misfolding | cytoplasm | - | - | -
PAS_chr2-1_0222_degradation_misfolding_c: PAS_chr2-1_0222 Misfolding | PAS_chr2-1_0222_misfolding => PAS_chr2-1_0222_subunit | cytoplasm | - | - | -
r_PAS_chr2-1_0222_subunit_degradation | 991 H2O + 991 ATP + PAS_chr2-1_0222_subunit => 991 H+ + 991 Phosphate + 23 L-Glutamine + 38 L-Glutamate + 991 ADP + 16 L-Methionine + 73 L-Serine + 35 L-Alanine + 52 L-Aspartate + 41 Glycine + 42 L-Asparagine + 30 L-Arginine + 12 L-Tryptophan + 37 L-Phenylalanine + 52 L-Lysine + 18 L-Tyrosine + 49 L-Threonine + 2 L-Cysteine + 80 L-Leucine + 17 L-Histidine + 80 L-Valine + 24 L-Proline + 43 L-Isoleucine | cytoplasm | - | - | -
PAS_chr2-1_0267_folding_c: PAS_chr2-1_0267 folding into c | PAS_chr2-1_0267_peptide => PAS_chr2-1_0267_folding | cytoplasm | - | - | -
PAS_chr2-1_0267_misfold_c: PAS_chr2-1_0267 Misfolding | PAS_chr2-1_0267_folding => PAS_chr2-1_0267_misfolding | cytoplasm | - | - | -
PAS_chr2-1_0267_degradation_misfolding_c: PAS_chr2-1_0267 Misfolding | PAS_chr2-1_0267_misfolding => PAS_chr2-1_0267_subunit | cytoplasm | - | - | -
r_PAS_chr2-1_0267_subunit_degradation | 1140 H2O + 1140 ATP + PAS_chr2-1_0267_subunit => 1140 H+ + 1140 Phosphate + 29 L-Glutamine + 56 L-Glutamate + 1140 ADP + 12 L-Methionine + 80 L-Serine + 56 L-Alanine + 62 L-Aspartate + 56 Glycine + 39 L-Asparagine + 50 L-Arginine + 13 L-Tryptophan + 56 L-Phenylalanine + 43 L-Lysine + 27 L-Tyrosine + 44 L-Threonine + 9 L-Cysteine + 79 L-Leucine + 20 L-Histidine + 68 L-Valine + 25 L-Proline + 54 L-Isoleucine | cytoplasm | - | - | -
PAS_chr2-1_0291_folding_c: PAS_chr2-1_0291 folding into c | PAS_chr2-1_0291_peptide => PAS_chr2-1_0291_folding | cytoplasm | - | - | -
PAS_chr2-1_0291_misfold_c: PAS_chr2-1_0291 Misfolding | PAS_chr2-1_0291_folding => PAS_chr2-1_0291_misfolding | cytoplasm | - | - | -
PAS_chr2-1_0291_degradation_misfolding_c: PAS_chr2-1_0291 Misfolding | PAS_chr2-1_0291_misfolding => PAS_chr2-1_0291_subunit | cytoplasm | - | - | -
r_PAS_chr2-1_0291_subunit_degradation | 360 H2O + 360 ATP + PAS_chr2-1_0291_subunit => 360 H+ + 360 Phosphate + 15 L-Glutamine + 18 L-Glutamate + 360 ADP + 5 L-Methionine + 18 L-Serine + 28 L-Alanine + 25 L-Aspartate + 21 Glycine + 13 L-Asparagine + 14 L-Arginine + L-Tryptophan + 7 L-Phenylalanine + 12 L-Lysine + 9 L-Tyrosine + 18 L-Threonine + 30 L-Leucine + 5 L-Histidine + 20 L-Valine + 9 L-Proline + 10 L-Isoleucine | cytoplasm | - | - | -
PAS_chr2-1_0362_folding_c: PAS_chr2-1_0362 folding into c | PAS_chr2-1_0362_peptide => PAS_chr2-1_0362_folding | cytoplasm | - | - | -
PAS_chr2-1_0362_misfold_c: PAS_chr2-1_0362 Misfolding | PAS_chr2-1_0362_folding => PAS_chr2-1_0362_misfolding | cytoplasm | - | - | -
PAS_chr2-1_0362_degradation_misfolding_c: PAS_chr2-1_0362 Misfolding | PAS_chr2-1_0362_misfolding => PAS_chr2-1_0362_subunit | cytoplasm | - | - | -
r_PAS_chr2-1_0362_subunit_degradation | 154 H2O + 154 ATP + PAS_chr2-1_0362_subunit => 154 H+ + 154 Phosphate + 2 L-Glutamine + 5 L-Glutamate + 154 ADP + 3 L-Methionine + 7 L-Serine + 14 L-Alanine + 4 L-Aspartate + 3 Glycine + 7 L-Asparagine + 19 L-Arginine + 2 L-Phenylalanine + 12 L-Lysine + 4 L-Tyrosine + 2 L-Threonine + 5 L-Cysteine + 6 L-Leucine + 3 L-Histidine + 11 L-Valine + 6 L-Proline + 5 L-Isoleucine | cytoplasm | - | - | -
PAS_chr2-1_0380_folding_c: PAS_chr2-1_0380 folding into c | PAS_chr2-1_0380_peptide => PAS_chr2-1_0380_folding | cytoplasm | - | - | -
PAS_chr2-1_0380_misfold_c: PAS_chr2-1_0380 Misfolding | PAS_chr2-1_0380_folding => PAS_chr2-1_0380_misfolding | cytoplasm | - | - | -
PAS_chr2-1_0380_degradation_misfolding_c: PAS_chr2-1_0380 Misfolding | PAS_chr2-1_0380_misfolding => PAS_chr2-1_0380_subunit | cytoplasm | - | - | -
r_PAS_chr2-1_0380_subunit_degradation | 657 H2O + 657 ATP + PAS_chr2-1_0380_subunit => 657 H+ + 657 Phosphate + 21 L-Glutamine + 42 L-Glutamate + 657 ADP + 12 L-Methionine + 29 L-Serine + 37 L-Alanine + 39 L-Aspartate + 19 Glycine + 25 L-Asparagine + 30 L-Arginine + 4 L-Tryptophan + 19 L-Phenylalanine + 29 L-Lysine + 13 L-Tyrosine + 27 L-Threonine + 13 L-Cysteine + 47 L-Leucine + 12 L-Histidine + 38 L-Valine + 21 L-Proline + 30 L-Isoleucine | cytoplasm | - | - | -
PAS_chr2-1_0410_folding_c: PAS_chr2-1_0410 folding into c | PAS_chr2-1_0410_peptide => PAS_chr2-1_0410_folding | cytoplasm | - | - | -
PAS_chr2-1_0410_misfold_c: PAS_chr2-1_0410 Misfolding | PAS_chr2-1_0410_folding => PAS_chr2-1_0410_misfolding | cytoplasm | - | - | -
PAS_chr2-1_0410_degradation_misfolding_c: PAS_chr2-1_0410 Misfolding | PAS_chr2-1_0410_misfolding => PAS_chr2-1_0410_subunit | cytoplasm | - | - | -
r_PAS_chr2-1_0410_subunit_degradation | 377 H2O + 377 ATP + PAS_chr2-1_0410_subunit => 377 H+ + 377 Phosphate + 13 L-Glutamine + 19 L-Glutamate + 377 ADP + 11 L-Methionine + 27 L-Serine + 20 L-Alanine + 13 L-Aspartate + 6 Glycine + 17 L-Asparagine + 11 L-Arginine + 4 L-Tryptophan + 9 L-Phenylalanine + 33 L-Lysine + 5 L-Tyrosine + 15 L-Threonine + 5 L-Cysteine + 25 L-Leucine + 5 L-Histidine + 16 L-Valine + 16 L-Proline + 21 L-Isoleucine | cytoplasm | - | - | -
PAS_chr2-1_0482_folding_c: PAS_chr2-1_0482 folding into c | PAS_chr2-1_0482_peptide => PAS_chr2-1_0482_folding | cytoplasm | - | - | -
PAS_chr2-1_0482_misfold_c: PAS_chr2-1_0482 Misfolding | PAS_chr2-1_0482_folding => PAS_chr2-1_0482_misfolding | cytoplasm | - | - | -
PAS_chr2-1_0482_degradation_misfolding_c: PAS_chr2-1_0482 Misfolding | PAS_chr2-1_0482_misfolding => PAS_chr2-1_0482_subunit | cytoplasm | - | - | -
r_PAS_chr2-1_0482_subunit_degradation | 169 H2O + 169 ATP + PAS_chr2-1_0482_subunit => 169 H+ + 169 Phosphate + 4 L-Glutamine + 6 L-Glutamate + 169 ADP + 4 L-Methionine + 6 L-Serine + 8 L-Alanine + 6 L-Aspartate + 11 Glycine + 8 L-Asparagine + 9 L-Arginine + L-Tryptophan + 7 L-Phenylalanine + 10 L-Lysine + 2 L-Tyrosine + 7 L-Threonine + L-Cysteine + 10 L-Leucine + 4 L-Histidine + 11 L-Valine + 3 L-Proline + 13 L-Isoleucine | cytoplasm | - | - | -
PAS_chr2-1_0483_folding_c: PAS_chr2-1_0483 folding into c | PAS_chr2-1_0483_peptide => PAS_chr2-1_0483_folding | cytoplasm | - | - | -
PAS_chr2-1_0483_misfold_c: PAS_chr2-1_0483 Misfolding | PAS_chr2-1_0483_folding => PAS_chr2-1_0483_misfolding | cytoplasm | - | - | -
PAS_chr2-1_0483_degradation_misfolding_c: PAS_chr2-1_0483 Misfolding | PAS_chr2-1_0483_misfolding => PAS_chr2-1_0483_subunit | cytoplasm | - | - | -
r_PAS_chr2-1_0483_subunit_degradation | 66 H2O + 66 ATP + PAS_chr2-1_0483_subunit => 66 H+ + 66 Phosphate + 4 L-Glutamine + 66 ADP + 2 L-Methionine + L-Serine + 2 L-Alanine + 2 Glycine + 5 L-Asparagine + 7 L-Arginine + 2 L-Tryptophan + L-Phenylalanine + 10 L-Lysine + L-Tyrosine + 4 L-Threonine + 5 L-Leucine + L-Histidine + L-Valine + 3 L-Proline + L-Isoleucine | cytoplasm | - | - | -
PAS_chr2-1_0486_folding_c: PAS_chr2-1_0486 folding into c | PAS_chr2-1_0486_peptide => PAS_chr2-1_0486_folding | cytoplasm | - | - | -
PAS_chr2-1_0486_misfold_c: PAS_chr2-1_0486 Misfolding | PAS_chr2-1_0486_folding => PAS_chr2-1_0486_misfolding | cytoplasm | - | - | -
PAS_chr2-1_0486_degradation_misfolding_c: PAS_chr2-1_0486 Misfolding | PAS_chr2-1_0486_misfolding => PAS_chr2-1_0486_subunit | cytoplasm | - | - | -
r_PAS_chr2-1_0486_subunit_degradation | 166 H2O + 166 ATP + PAS_chr2-1_0486_subunit => 166 H+ + 166 Phosphate + 7 L-Glutamine + 6 L-Glutamate + 166 ADP + 2 L-Methionine + 9 L-Serine + 4 L-Alanine + 7 L-Aspartate + 7 Glycine + 5 L-Asparagine + 10 L-Arginine + 2 L-Phenylalanine + 17 L-Lysine + 3 L-Tyrosine + 8 L-Threonine + 5 L-Cysteine + 14 L-Leucine + 2 L-Histidine + 6 L-Valine + 6 L-Proline + 9 L-Isoleucine | cytoplasm | - | - | -
PAS_chr2-1_0584_folding_c: PAS_chr2-1_0584 folding into c | PAS_chr2-1_0584_peptide => PAS_chr2-1_0584_folding | cytoplasm | - | - | -
PAS_chr2-1_0584_misfold_c: PAS_chr2-1_0584 Misfolding | PAS_chr2-1_0584_folding => PAS_chr2-1_0584_misfolding | cytoplasm | - | - | -
PAS_chr2-1_0584_degradation_misfolding_c: PAS_chr2-1_0584 Misfolding | PAS_chr2-1_0584_misfolding => PAS_chr2-1_0584_subunit | cytoplasm | - | - | -
r_PAS_chr2-1_0584_subunit_degradation | 201 H2O + 201 ATP + PAS_chr2-1_0584_subunit => 201 H+ + 201 Phosphate + 4 L-Glutamine + 5 L-Glutamate + 201 ADP + 3 L-Methionine + 8 L-Serine + 9 L-Alanine + 4 L-Aspartate + 10 Glycine + 7 L-Asparagine + 11 L-Arginine + L-Tryptophan + 8 L-Phenylalanine + 21 L-Lysine + 5 L-Tyrosine + 13 L-Threonine + 2 L-Cysteine + 7 L-Leucine + 6 L-Histidine + 14 L-Valine + 8 L-Proline + 10 L-Isoleucine | cytoplasm | - | - | -
PAS_chr2-1_0597_folding_c: PAS_chr2-1_0597 folding into c | PAS_chr2-1_0597_peptide => PAS_chr2-1_0597_folding | cytoplasm | - | - | -
PAS_chr2-1_0597_misfold_c: PAS_chr2-1_0597 Misfolding | PAS_chr2-1_0597_folding => PAS_chr2-1_0597_misfolding | cytoplasm | - | - | -
PAS_chr2-1_0597_degradation_misfolding_c: PAS_chr2-1_0597 Misfolding | PAS_chr2-1_0597_misfolding => PAS_chr2-1_0597_subunit | cytoplasm | - | - | -
r_PAS_chr2-1_0597_subunit_degradation | 167 H2O + 167 ATP + PAS_chr2-1_0597_subunit => 167 H+ + 167 Phosphate + 3 L-Glutamine + 16 L-Glutamate + 167 ADP + 3 L-Methionine + 8 L-Serine + 6 L-Alanine + 10 L-Aspartate + 9 Glycine + 5 L-Asparagine + 2 L-Arginine + 3 L-Tryptophan + 8 L-Phenylalanine + 14 L-Lysine + L-Tyrosine + 11 L-Threonine + 2 L-Cysteine + 9 L-Leucine + L-Histidine + 7 L-Valine + 4 L-Proline + 8 L-Isoleucine | cytoplasm | - | - | -
PAS_chr2-1_0634_folding_c: PAS_chr2-1_0634 folding into c | PAS_chr2-1_0634_peptide => PAS_chr2-1_0634_folding | cytoplasm | - | - | -
PAS_chr2-1_0634_misfold_c: PAS_chr2-1_0634 Misfolding | PAS_chr2-1_0634_folding => PAS_chr2-1_0634_misfolding | cytoplasm | - | - | -
PAS_chr2-1_0634_degradation_misfolding_c: PAS_chr2-1_0634 Misfolding | PAS_chr2-1_0634_misfolding => PAS_chr2-1_0634_subunit | cytoplasm | - | - | -
r_PAS_chr2-1_0634_subunit_degradation | 106 H2O + 106 ATP + PAS_chr2-1_0634_subunit => 106 H+ + 106 Phosphate + 4 L-Glutamine + 3 L-Glutamate + 106 ADP + 3 L-Methionine + 5 L-Serine + 7 L-Alanine + 3 L-Aspartate + 4 Glycine + L-Asparagine + 3 L-Arginine + 4 L-Phenylalanine + 7 L-Lysine + L-Tyrosine + 9 L-Threonine + 6 L-Cysteine + 7 L-Leucine + 3 L-Histidine + 7 L-Valine + 5 L-Proline + L-Isoleucine | cytoplasm | - | - | -
PAS_chr2-1_0656_folding_c: PAS_chr2-1_0656 folding into c | PAS_chr2-1_0656_peptide => PAS_chr2-1_0656_folding | cytoplasm | - | - | -
PAS_chr2-1_0656_misfold_c: PAS_chr2-1_0656 Misfolding | PAS_chr2-1_0656_folding => PAS_chr2-1_0656_misfolding | cytoplasm | - | - | -
PAS_chr2-1_0656_degradation_misfolding_c: PAS_chr2-1_0656 Misfolding | PAS_chr2-1_0656_misfolding => PAS_chr2-1_0656_subunit | cytoplasm | - | - | -
r_PAS_chr2-1_0656_subunit_degradation | 1249 H2O + 1249 ATP + PAS_chr2-1_0656_subunit => 1249 H+ + 1249 Phosphate + 39 L-Glutamine + 69 L-Glutamate + 1249 ADP + 13 L-Methionine + 77 L-Serine + 81 L-Alanine + 57 L-Aspartate + 46 Glycine + 49 L-Asparagine + 31 L-Arginine + 5 L-Tryptophan + 40 L-Phenylalanine + 61 L-Lysine + 30 L-Tyrosine + 67 L-Threonine + 10 L-Cysteine + 109 L-Leucine + 18 L-Histidine + 69 L-Valine + 32 L-Proline + 59 L-Isoleucine | cytoplasm | - | - | -
PAS_chr2-1_0658_folding_c: PAS_chr2-1_0658 folding into c | PAS_chr2-1_0658_peptide => PAS_chr2-1_0658_folding | cytoplasm | - | - | -
PAS_chr2-1_0658_misfold_c: PAS_chr2-1_0658 Misfolding | PAS_chr2-1_0658_folding => PAS_chr2-1_0658_misfolding | cytoplasm | - | - | -
PAS_chr2-1_0658_degradation_misfolding_c: PAS_chr2-1_0658 Misfolding | PAS_chr2-1_0658_misfolding => PAS_chr2-1_0658_subunit | cytoplasm | - | - | -
r_PAS_chr2-1_0658_subunit_degradation | 265 H2O + 265 ATP + PAS_chr2-1_0658_subunit => 265 H+ + 265 Phosphate + 8 L-Glutamine + 6 L-Glutamate + 265 ADP + 4 L-Methionine + 14 L-Serine + 8 L-Alanine + 5 L-Aspartate + 14 Glycine + 11 L-Asparagine + 27 L-Arginine + 5 L-Tryptophan + 6 L-Phenylalanine + 24 L-Lysine + 11 L-Tyrosine + 11 L-Threonine + L-Cysteine + 11 L-Leucine + 7 L-Histidine + 15 L-Valine + 7 L-Proline + 10 L-Isoleucine | cytoplasm | - | - | -
PAS_chr2-1_0728_folding_c: PAS_chr2-1_0728 folding into c | PAS_chr2-1_0728_peptide => PAS_chr2-1_0728_folding | cytoplasm | - | - | -
PAS_chr2-1_0728_misfold_c: PAS_chr2-1_0728 Misfolding | PAS_chr2-1_0728_folding => PAS_chr2-1_0728_misfolding | cytoplasm | - | - | -
PAS_chr2-1_0728_degradation_misfolding_c: PAS_chr2-1_0728 Misfolding | PAS_chr2-1_0728_misfolding => PAS_chr2-1_0728_subunit | cytoplasm | - | - | -
r_PAS_chr2-1_0728_subunit_degradation | 193 H2O + 193 ATP + PAS_chr2-1_0728_subunit => 193 H+ + 193 Phosphate + 5 L-Glutamine + 6 L-Glutamate + 193 ADP + 4 L-Methionine + 10 L-Serine + 12 L-Alanine + 3 L-Aspartate + 18 Glycine + 7 L-Asparagine + 14 L-Arginine + 2 L-Tryptophan + 4 L-Phenylalanine + 13 L-Lysine + 4 L-Tyrosine + 4 L-Threonine + 8 L-Leucine + 8 L-Histidine + 13 L-Valine + 7 L-Proline + 8 L-Isoleucine | cytoplasm | - | - | -
PAS_chr2-1_0779_folding_c: PAS_chr2-1_0779 folding into c | PAS_chr2-1_0779_peptide => PAS_chr2-1_0779_folding | cytoplasm | - | - | -
PAS_chr2-1_0779_misfold_c: PAS_chr2-1_0779 Misfolding | PAS_chr2-1_0779_folding => PAS_chr2-1_0779_misfolding | cytoplasm | - | - | -
PAS_chr2-1_0779_degradation_misfolding_c: PAS_chr2-1_0779 Misfolding | PAS_chr2-1_0779_misfolding => PAS_chr2-1_0779_subunit | cytoplasm | - | - | -
r_PAS_chr2-1_0779_subunit_degradation | 176 H2O + 176 ATP + PAS_chr2-1_0779_subunit => 176 H+ + 176 Phosphate + 6 L-Glutamine + 10 L-Glutamate + 176 ADP + 3 L-Methionine + 8 L-Serine + 9 L-Alanine + 6 L-Aspartate + 5 Glycine + 5 L-Asparagine + 16 L-Arginine + 3 L-Phenylalanine + 12 L-Lysine + 4 L-Tyrosine + 10 L-Threonine + 15 L-Leucine + 2 L-Histidine + 11 L-Valine + 6 L-Proline + 6 L-Isoleucine | cytoplasm | - | - | -
PAS_chr2-1_0783_folding_c: PAS_chr2-1_0783 folding into c | PAS_chr2-1_0783_peptide => PAS_chr2-1_0783_folding | cytoplasm | - | - | -
PAS_chr2-1_0783_misfold_c: PAS_chr2-1_0783 Misfolding | PAS_chr2-1_0783_folding => PAS_chr2-1_0783_misfolding | cytoplasm | - | - | -
PAS_chr2-1_0783_degradation_misfolding_c: PAS_chr2-1_0783 Misfolding | PAS_chr2-1_0783_misfolding => PAS_chr2-1_0783_subunit | cytoplasm | - | - | -
r_PAS_chr2-1_0783_subunit_degradation | 198 H2O + 198 ATP + PAS_chr2-1_0783_subunit => 198 H+ + 198 Phosphate + 7 L-Glutamine + 7 L-Glutamate + 198 ADP + 4 L-Methionine + 7 L-Serine + 9 L-Alanine + 8 L-Aspartate + 10 Glycine + 10 L-Asparagine + 17 L-Arginine + 2 L-Tryptophan + 3 L-Phenylalanine + 12 L-Lysine + 5 L-Tyrosine + 11 L-Threonine + L-Cysteine + 14 L-Leucine + 5 L-Histidine + 10 L-Valine + 2 L-Proline + 10 L-Isoleucine | cytoplasm | - | - | -
PAS_chr2-2_0054_folding_c: PAS_chr2-2_0054 folding into c | PAS_chr2-2_0054_peptide => PAS_chr2-2_0054_folding | cytoplasm | - | - | -
PAS_chr2-2_0054_misfold_c: PAS_chr2-2_0054 Misfolding | PAS_chr2-2_0054_folding => PAS_chr2-2_0054_misfolding | cytoplasm | - | - | -
PAS_chr2-2_0054_degradation_misfolding_c: PAS_chr2-2_0054 Misfolding | PAS_chr2-2_0054_misfolding => PAS_chr2-2_0054_subunit | cytoplasm | - | - | -
r_PAS_chr2-2_0054_subunit_degradation | 288 H2O + 288 ATP + PAS_chr2-2_0054_subunit => 288 H+ + 288 Phosphate + 9 L-Glutamine + 10 L-Glutamate + 288 ADP + 5 L-Methionine + 12 L-Serine + 18 L-Alanine + 12 L-Aspartate + 15 Glycine + 9 L-Asparagine + 23 L-Arginine + 2 L-Tryptophan + 7 L-Phenylalanine + 19 L-Lysine + 11 L-Tyrosine + 6 L-Threonine + 5 L-Cysteine + 16 L-Leucine + 5 L-Histidine + 11 L-Valine + 12 L-Proline + 16 L-Isoleucine | cytoplasm | - | - | -
PAS_chr2-2_0073_folding_c: PAS_chr2-2_0073 folding into c | PAS_chr2-2_0073_peptide => PAS_chr2-2_0073_folding | cytoplasm | - | - | -
PAS_chr2-2_0073_misfold_c: PAS_chr2-2_0073 Misfolding | PAS_chr2-2_0073_folding => PAS_chr2-2_0073_misfolding | cytoplasm | - | - | -
PAS_chr2-2_0073_degradation_misfolding_c: PAS_chr2-2_0073 Misfolding | PAS_chr2-2_0073_misfolding => PAS_chr2-2_0073_subunit | cytoplasm | - | - | -
r_PAS_chr2-2_0073_subunit_degradation | 266 H2O + 266 ATP + PAS_chr2-2_0073_subunit => 266 H+ + 266 Phosphate + 6 L-Glutamine + 10 L-Glutamate + 266 ADP + 5 L-Methionine + 16 L-Serine + 16 L-Alanine + 14 L-Aspartate + 17 Glycine + 13 L-Asparagine + 8 L-Arginine + L-Tryptophan + 13 L-Phenylalanine + 11 L-Lysine + 8 L-Tyrosine + 11 L-Threonine + 5 L-Cysteine + 18 L-Leucine + L-Histidine + 13 L-Valine + 7 L-Proline + 13 L-Isoleucine | cytoplasm | - | - | -
PAS_chr2-2_0106_folding_c: PAS_chr2-2_0106 folding into c | PAS_chr2-2_0106_peptide => PAS_chr2-2_0106_folding | cytoplasm | - | - | -
PAS_chr2-2_0106_misfold_c: PAS_chr2-2_0106 Misfolding | PAS_chr2-2_0106_folding => PAS_chr2-2_0106_misfolding | cytoplasm | - | - | -
PAS_chr2-2_0106_degradation_misfolding_c: PAS_chr2-2_0106 Misfolding | PAS_chr2-2_0106_misfolding => PAS_chr2-2_0106_subunit | cytoplasm | - | - | -
r_PAS_chr2-2_0106_subunit_degradation | 348 H2O + 348 ATP + PAS_chr2-2_0106_subunit => 348 H+ + 348 Phosphate + 6 L-Glutamine + 19 L-Glutamate + 348 ADP + 5 L-Methionine + 26 L-Serine + 12 L-Alanine + 18 L-Aspartate + 9 Glycine + 9 L-Asparagine + 12 L-Arginine + 9 L-Phenylalanine + 33 L-Lysine + 9 L-Tyrosine + 15 L-Threonine + L-Cysteine + 24 L-Leucine + 6 L-Histidine + 13 L-Valine + 17 L-Proline + 26 L-Isoleucine | cytoplasm | - | - | -
PAS_chr2-2_0109_folding_c: PAS_chr2-2_0109 folding into c | PAS_chr2-2_0109_peptide => PAS_chr2-2_0109_folding | cytoplasm | - | - | -
PAS_chr2-2_0109_misfold_c: PAS_chr2-2_0109 Misfolding | PAS_chr2-2_0109_folding => PAS_chr2-2_0109_misfolding | cytoplasm | - | - | -
PAS_chr2-2_0109_degradation_misfolding_c: PAS_chr2-2_0109 Misfolding | PAS_chr2-2_0109_misfolding => PAS_chr2-2_0109_subunit | cytoplasm | - | - | -
r_PAS_chr2-2_0109_subunit_degradation | 221 H2O + 221 ATP + PAS_chr2-2_0109_subunit => 221 H+ + 221 Phosphate + 9 L-Glutamine + 11 L-Glutamate + 221 ADP + 2 L-Methionine + 15 L-Serine + 19 L-Alanine + 8 L-Aspartate + 8 Glycine + 10 L-Asparagine + 15 L-Arginine + 2 L-Tryptophan + 6 L-Phenylalanine + 13 L-Lysine + 4 L-Tyrosine + 7 L-Threonine + L-Cysteine + 12 L-Leucine + 4 L-Histidine + 6 L-Valine + 8 L-Proline + 11 L-Isoleucine | cytoplasm | - | - | -
PAS_chr2-2_0229_folding_c: PAS_chr2-2_0229 folding into c | PAS_chr2-2_0229_peptide => PAS_chr2-2_0229_folding | cytoplasm | - | - | -
PAS_chr2-2_0229_misfold_c: PAS_chr2-2_0229 Misfolding | PAS_chr2-2_0229_folding => PAS_chr2-2_0229_misfolding | cytoplasm | - | - | -
PAS_chr2-2_0229_degradation_misfolding_c: PAS_chr2-2_0229 Misfolding | PAS_chr2-2_0229_misfolding => PAS_chr2-2_0229_subunit | cytoplasm | - | - | -
r_PAS_chr2-2_0229_subunit_degradation | 205 H2O + 205 ATP + PAS_chr2-2_0229_subunit => 205 H+ + 205 Phosphate + 3 L-Glutamine + 16 L-Glutamate + 205 ADP + 3 L-Methionine + 17 L-Serine + 6 L-Alanine + 9 L-Aspartate + 9 Glycine + 6 L-Asparagine + 2 L-Arginine + 8 L-Phenylalanine + 19 L-Lysine + 3 L-Tyrosine + 10 L-Threonine + 14 L-Leucine + 2 L-Histidine + 20 L-Valine + 6 L-Proline + 6 L-Isoleucine | cytoplasm | - | - | -
PAS_chr2-2_0247_folding_c: PAS_chr2-2_0247 folding into c | PAS_chr2-2_0247_peptide => PAS_chr2-2_0247_folding | cytoplasm | - | - | -
PAS_chr2-2_0247_misfold_c: PAS_chr2-2_0247 Misfolding | PAS_chr2-2_0247_folding => PAS_chr2-2_0247_misfolding | cytoplasm | - | - | -
PAS_chr2-2_0247_degradation_misfolding_c: PAS_chr2-2_0247 Misfolding | PAS_chr2-2_0247_misfolding => PAS_chr2-2_0247_subunit | cytoplasm | - | - | -
r_PAS_chr2-2_0247_subunit_degradation | 287 H2O + 287 ATP + PAS_chr2-2_0247_subunit => 287 H+ + 287 Phosphate + 8 L-Glutamine + 13 L-Glutamate + 287 ADP + 7 L-Methionine + 17 L-Serine + 3 L-Alanine + 21 L-Aspartate + 12 Glycine + 5 L-Asparagine + 12 L-Arginine + 3 L-Tryptophan + 13 L-Phenylalanine + 13 L-Lysine + 14 L-Tyrosine + 14 L-Threonine + 6 L-Cysteine + 20 L-Leucine + 5 L-Histidine + 6 L-Valine + 13 L-Proline + 17 L-Isoleucine | cytoplasm | - | - | -
PAS_chr2-2_0257_folding_c: PAS_chr2-2_0257 folding into c | PAS_chr2-2_0257_peptide => PAS_chr2-2_0257_folding | cytoplasm | - | - | -
PAS_chr2-2_0257_misfold_c: PAS_chr2-2_0257 Misfolding | PAS_chr2-2_0257_folding => PAS_chr2-2_0257_misfolding | cytoplasm | - | - | -
PAS_chr2-2_0257_degradation_misfolding_c: PAS_chr2-2_0257 Misfolding | PAS_chr2-2_0257_misfolding => PAS_chr2-2_0257_subunit | cytoplasm | - | - | -
r_PAS_chr2-2_0257_subunit_degradation | 153 H2O + 153 ATP + PAS_chr2-2_0257_subunit => 153 H+ + 153 Phosphate + 10 L-Glutamine + 5 L-Glutamate + 153 ADP + 5 L-Methionine + 7 L-Serine + 6 L-Alanine + 7 L-Aspartate + 4 Glycine + 5 L-Asparagine + 8 L-Arginine + L-Tryptophan + L-Phenylalanine + 13 L-Lysine + 2 L-Tyrosine + 11 L-Threonine + 6 L-Leucine + 2 L-Histidine + 9 L-Valine + 5 L-Proline + 12 L-Isoleucine | cytoplasm | - | - | -
PAS_chr2-2_0326_folding_c: PAS_chr2-2_0326 folding into c | PAS_chr2-2_0326_peptide => PAS_chr2-2_0326_folding | cytoplasm | - | - | -
PAS_chr2-2_0326_misfold_c: PAS_chr2-2_0326 Misfolding | PAS_chr2-2_0326_folding => PAS_chr2-2_0326_misfolding | cytoplasm | - | - | -
PAS_chr2-2_0326_degradation_misfolding_c: PAS_chr2-2_0326 Misfolding | PAS_chr2-2_0326_misfolding => PAS_chr2-2_0326_subunit | cytoplasm | - | - | -
r_PAS_chr2-2_0326_subunit_degradation | 140 H2O + 140 ATP + PAS_chr2-2_0326_subunit => 140 H+ + 140 Phosphate + 7 L-Glutamine + 4 L-Glutamate + 140 ADP + 5 L-Methionine + 9 L-Serine + 13 L-Alanine + 5 L-Aspartate + 5 Glycine + L-Asparagine + 6 L-Arginine + L-Tryptophan + 17 L-Lysine + 4 L-Tyrosine + 3 L-Threonine + 7 L-Leucine + 2 L-Histidine + 10 L-Valine + 4 L-Proline + 6 L-Isoleucine | cytoplasm | - | - | -
PAS_chr2-2_0341_folding_c: PAS_chr2-2_0341 folding into c | PAS_chr2-2_0341_peptide => PAS_chr2-2_0341_folding | cytoplasm | - | - | -
PAS_chr2-2_0341_misfold_c: PAS_chr2-2_0341 Misfolding | PAS_chr2-2_0341_folding => PAS_chr2-2_0341_misfolding | cytoplasm | - | - | -
PAS_chr2-2_0341_degradation_misfolding_c: PAS_chr2-2_0341 Misfolding | PAS_chr2-2_0341_misfolding => PAS_chr2-2_0341_subunit | cytoplasm | - | - | -
r_PAS_chr2-2_0341_subunit_degradation | 404 H2O + 404 ATP + PAS_chr2-2_0341_subunit => 404 H+ + 404 Phosphate + 18 L-Glutamine + 20 L-Glutamate + 404 ADP + 14 L-Methionine + 24 L-Serine + 15 L-Alanine + 18 L-Aspartate + 25 Glycine + 16 L-Asparagine + 15 L-Arginine + 3 L-Tryptophan + 6 L-Phenylalanine + 17 L-Lysine + 8 L-Tyrosine + 15 L-Threonine + L-Cysteine + 34 L-Leucine + 9 L-Histidine + 27 L-Valine + 9 L-Proline + 18 L-Isoleucine | cytoplasm | - | - | -
PAS_chr2-2_0412_folding_c: PAS_chr2-2_0412 folding into c | PAS_chr2-2_0412_peptide => PAS_chr2-2_0412_folding | cytoplasm | - | - | -
PAS_chr2-2_0412_misfold_c: PAS_chr2-2_0412 Misfolding | PAS_chr2-2_0412_folding => PAS_chr2-2_0412_misfolding | cytoplasm | - | - | -
PAS_chr2-2_0412_degradation_misfolding_c: PAS_chr2-2_0412 Misfolding | PAS_chr2-2_0412_misfolding => PAS_chr2-2_0412_subunit | cytoplasm | - | - | -
r_PAS_chr2-2_0412_subunit_degradation | 258 H2O + 258 ATP + PAS_chr2-2_0412_subunit => 258 H+ + 258 Phosphate + 10 L-Glutamine + 20 L-Glutamate + 258 ADP + 7 L-Methionine + 11 L-Serine + 16 L-Alanine + 7 L-Aspartate + 5 Glycine + 10 L-Asparagine + 22 L-Arginine + L-Tryptophan + 9 L-Phenylalanine + 26 L-Lysine + 4 L-Tyrosine + 9 L-Threonine + 4 L-Cysteine + 15 L-Leucine + 3 L-Histidine + 10 L-Valine + 4 L-Proline + 7 L-Isoleucine | cytoplasm | - | - | -
PAS_chr2-2_0476_folding_c: PAS_chr2-2_0476 folding into c | PAS_chr2-2_0476_peptide => PAS_chr2-2_0476_folding | cytoplasm | - | - | -
PAS_chr2-2_0476_misfold_c: PAS_chr2-2_0476 Misfolding | PAS_chr2-2_0476_folding => PAS_chr2-2_0476_misfolding | cytoplasm | - | - | -
PAS_chr2-2_0476_degradation_misfolding_c: PAS_chr2-2_0476 Misfolding | PAS_chr2-2_0476_misfolding => PAS_chr2-2_0476_subunit | cytoplasm | - | - | -
r_PAS_chr2-2_0476_subunit_degradation | 534 H2O + 534 ATP + PAS_chr2-2_0476_subunit => 534 H+ + 534 Phosphate + 7 L-Glutamine + 60 L-Glutamate + 534 ADP + 4 L-Methionine + 29 L-Serine + 18 L-Alanine + 48 L-Aspartate + 29 Glycine + 11 L-Asparagine + 7 L-Arginine + L-Tryptophan + 11 L-Phenylalanine + 52 L-Lysine + 10 L-Tyrosine + 20 L-Threonine + L-Cysteine + 27 L-Leucine + 2 L-Histidine + 25 L-Valine + 25 L-Proline + 25 L-Isoleucine | cytoplasm | - | - | -
PAS_chr3_0038_folding_c: PAS_chr3_0038 folding into c | PAS_chr3_0038_peptide => PAS_chr3_0038_folding | cytoplasm | - | - | -
PAS_chr3_0038_misfold_c: PAS_chr3_0038 Misfolding | PAS_chr3_0038_folding => PAS_chr3_0038_misfolding | cytoplasm | - | - | -
PAS_chr3_0038_degradation_misfolding_c: PAS_chr3_0038 Misfolding | PAS_chr3_0038_misfolding => PAS_chr3_0038_subunit | cytoplasm | - | - | -
r_PAS_chr3_0038_subunit_degradation | 390 H2O + 390 ATP + PAS_chr3_0038_subunit => 390 H+ + 390 Phosphate + 19 L-Glutamine + 36 L-Glutamate + 390 ADP + 6 L-Methionine + 20 L-Serine + 12 L-Alanine + 12 L-Aspartate + 11 Glycine + 14 L-Asparagine + 20 L-Arginine + L-Tryptophan + 10 L-Phenylalanine + 28 L-Lysine + 5 L-Tyrosine + 10 L-Threonine + L-Cysteine + 31 L-Leucine + 5 L-Histidine + 26 L-Valine + 14 L-Proline + 20 L-Isoleucine | cytoplasm | - | - | -
PAS_chr3_0054_folding_c: PAS_chr3_0054 folding into c | PAS_chr3_0054_peptide => PAS_chr3_0054_folding | cytoplasm | - | - | -
PAS_chr3_0054_misfold_c: PAS_chr3_0054 Misfolding | PAS_chr3_0054_folding => PAS_chr3_0054_misfolding | cytoplasm | - | - | -
PAS_chr3_0054_degradation_misfolding_c: PAS_chr3_0054 Misfolding | PAS_chr3_0054_misfolding => PAS_chr3_0054_subunit | cytoplasm | - | - | -
r_PAS_chr3_0054_subunit_degradation | 235 H2O + 235 ATP + PAS_chr3_0054_subunit => 235 H+ + 235 Phosphate + 7 L-Glutamine + 13 L-Glutamate + 235 ADP + 5 L-Methionine + 11 L-Serine + 9 L-Alanine + 7 L-Aspartate + 6 Glycine + 4 L-Asparagine + 18 L-Arginine + 2 L-Tryptophan + 8 L-Phenylalanine + 16 L-Lysine + 11 L-Tyrosine + 13 L-Threonine + 12 L-Leucine + 5 L-Histidine + 15 L-Valine + 10 L-Proline + 10 L-Isoleucine | cytoplasm | - | - | -
PAS_chr3_0091_folding_c: PAS_chr3_0091 folding into c | PAS_chr3_0091_peptide => PAS_chr3_0091_folding | cytoplasm | - | - | -
PAS_chr3_0091_misfold_c: PAS_chr3_0091 Misfolding | PAS_chr3_0091_folding => PAS_chr3_0091_misfolding | cytoplasm | - | - | -
PAS_chr3_0091_degradation_misfolding_c: PAS_chr3_0091 Misfolding | PAS_chr3_0091_misfolding => PAS_chr3_0091_subunit | cytoplasm | - | - | -
r_PAS_chr3_0091_subunit_degradation | 265 H2O + 265 ATP + PAS_chr3_0091_subunit => 265 H+ + 265 Phosphate + 9 L-Glutamine + 15 L-Glutamate + 265 ADP + 4 L-Methionine + 10 L-Serine + 28 L-Alanine + 5 L-Aspartate + 10 Glycine + 9 L-Asparagine + 29 L-Arginine + 2 L-Tryptophan + 3 L-Phenylalanine + 24 L-Lysine + 5 L-Tyrosine + 9 L-Threonine + 15 L-Leucine + 7 L-Histidine + 7 L-Valine + 4 L-Proline + 10 L-Isoleucine | cytoplasm | - | - | -
PAS_chr3_0117_folding_c: PAS_chr3_0117 folding into c | PAS_chr3_0117_peptide => PAS_chr3_0117_folding | cytoplasm | - | - | -
PAS_chr3_0117_misfold_c: PAS_chr3_0117 Misfolding | PAS_chr3_0117_folding => PAS_chr3_0117_misfolding | cytoplasm | - | - | -
PAS_chr3_0117_degradation_misfolding_c: PAS_chr3_0117 Misfolding | PAS_chr3_0117_misfolding => PAS_chr3_0117_subunit | cytoplasm | - | - | -
r_PAS_chr3_0117_subunit_degradation | 1664 H2O + 1664 ATP + PAS_chr3_0117_subunit => 1664 H+ + 1664 Phosphate + 58 L-Glutamine + 103 L-Glutamate + 1664 ADP + 8 L-Methionine + 115 L-Serine + 58 L-Alanine + 93 L-Aspartate + 36 Glycine + 65 L-Asparagine + 60 L-Arginine + 7 L-Tryptophan + 73 L-Phenylalanine + 77 L-Lysine + 52 L-Tyrosine + 75 L-Threonine + 15 L-Cysteine + 140 L-Leucine + 22 L-Histidine + 69 L-Valine + 65 L-Proline + 90 L-Isoleucine | cytoplasm | - | - | -
PAS_chr3_0194_folding_c: PAS_chr3_0194 folding into c | PAS_chr3_0194_peptide => PAS_chr3_0194_folding | cytoplasm | - | - | -
PAS_chr3_0194_misfold_c: PAS_chr3_0194 Misfolding | PAS_chr3_0194_folding => PAS_chr3_0194_misfolding | cytoplasm | - | - | -
PAS_chr3_0194_degradation_misfolding_c: PAS_chr3_0194 Misfolding | PAS_chr3_0194_misfolding => PAS_chr3_0194_subunit | cytoplasm | - | - | -
r_PAS_chr3_0194_subunit_degradation | 137 H2O + 137 ATP + PAS_chr3_0194_subunit => 137 H+ + 137 Phosphate + 11 L-Glutamine + 2 L-Glutamate + 137 ADP + 2 L-Methionine + 2 L-Serine + 8 L-Alanine + 2 L-Aspartate + 9 Glycine + L-Asparagine + 7 L-Arginine + 5 L-Phenylalanine + 22 L-Lysine + 3 L-Tyrosine + 8 L-Threonine + 5 L-Cysteine + 7 L-Leucine + 4 L-Histidine + 7 L-Valine + L-Proline + L-Isoleucine | cytoplasm | - | - | -
PAS_chr3_0202_folding_c: PAS_chr3_0202 folding into c | PAS_chr3_0202_peptide => PAS_chr3_0202_folding | cytoplasm | - | - | -
PAS_chr3_0202_misfold_c: PAS_chr3_0202 Misfolding | PAS_chr3_0202_folding => PAS_chr3_0202_misfolding | cytoplasm | - | - | -
PAS_chr3_0202_degradation_misfolding_c: PAS_chr3_0202 Misfolding | PAS_chr3_0202_misfolding => PAS_chr3_0202_subunit | cytoplasm | - | - | -
r_PAS_chr3_0202_subunit_degradation | 633 H2O + 633 ATP + PAS_chr3_0202_subunit => 633 H+ + 633 Phosphate + 24 L-Glutamine + 30 L-Glutamate + 633 ADP + 15 L-Methionine + 31 L-Serine + 30 L-Alanine + 26 L-Aspartate + 30 Glycine + 28 L-Asparagine + 19 L-Arginine + 8 L-Tryptophan + 23 L-Phenylalanine + 44 L-Lysine + 16 L-Tyrosine + 24 L-Threonine + 5 L-Cysteine + 49 L-Leucine + 10 L-Histidine + 23 L-Valine + 27 L-Proline + 26 L-Isoleucine | cytoplasm | - | - | -
PAS_chr3_0223_folding_c: PAS_chr3_0223 folding into c | PAS_chr3_0223_peptide => PAS_chr3_0223_folding | cytoplasm | - | - | -
PAS_chr3_0223_misfold_c: PAS_chr3_0223 Misfolding | PAS_chr3_0223_folding => PAS_chr3_0223_misfolding | cytoplasm | - | - | -
PAS_chr3_0223_degradation_misfolding_c: PAS_chr3_0223 Misfolding | PAS_chr3_0223_misfolding => PAS_chr3_0223_subunit | cytoplasm | - | - | -
r_PAS_chr3_0223_subunit_degradation | 611 H2O + 611 ATP + PAS_chr3_0223_subunit => 611 H+ + 611 Phosphate + 14 L-Glutamine + 34 L-Glutamate + 611 ADP + 7 L-Methionine + 37 L-Serine + 32 L-Alanine + 30 L-Aspartate + 13 Glycine + 24 L-Asparagine + 30 L-Arginine + L-Tryptophan + 16 L-Phenylalanine + 29 L-Lysine + 22 L-Tyrosine + 27 L-Threonine + 2 L-Cysteine + 63 L-Leucine + 12 L-Histidine + 27 L-Valine + 15 L-Proline + 36 L-Isoleucine | cytoplasm | - | - | -
PAS_chr3_0290_Post_translation_PSTA_sec_RAC_complex | PAS_chr3_0290_peptide => PAS_chr3_0290_translocate_1 | cytoplasm | - | - | -
PAS_chr3_0290_Post_translation_PSTA_sec_Ssa1_Ydj1_Snl1_complex | H2O + ATP + PAS_chr3_0290_translocate_1 => H+ + Phosphate + ADP + PAS_chr3_0290_translocate_2 | cytoplasm | - | - | -
PAS_chr3_0290_Post_translation_PSTA_sec_SEC61SEC63C_complex | PAS_chr3_0290_translocate_2 => PAS_chr3_0290_translocate_3 | cytoplasm | - | - | -
PAS_chr3_0290_OG_EROG_sec_Pmt2p_Pmt5p_Pmt1p_Pmt6p_Pmt4p_complex: PAS_chr3_0290_OG_EROG_Pmt2p_Pmt5p_Pmt1p_Pmt6p_Pmt4p_complex ER O-glycosylation | 3 Dolichyl phosphate D-mannose + PAS_chr3_0290 => 3 Dolichyl phosphate + PAS_chr3_0290_OG_M1 | endoplasmic reticulum | - | - | -
PAS_chr3_0290_ERNG_NG_sec_OSTC_complex: PAS_chr3_0290_OG_M1_ERNG_NG_OSTC_complex ER N-glycosylation | (Glc)3(GlcNAc)2(Man)9(PP-Dol)1 + PAS_chr3_0290_OG_M1 => Dolichyl phosphate + PAS_chr3_0290_OG_M1_G3M9 | endoplasmic reticulum | - | - | -
PAS_chr3_0290_ERNG_FLI_NG_sec_Cwh41p_complex: PAS_chr3_0290_OG_M1_ERNG_FLI_NG_Cwh41p_complex ER Glycan trimming I | H2O + PAS_chr3_0290_OG_M1_G3M9 => D-Glucose + PAS_chr3_0290_OG_M1_G2M9 | endoplasmic reticulum | - | - | -
PAS_chr3_0290_ERNG_FLII_NG_sec_Rot2p_complex: PAS_chr3_0290_OG_M1_ERNG_FLII_NG_Rot2p_complex ER Glycan trimming II | H2O + PAS_chr3_0290_OG_M1_G2M9 => D-Glucose + PAS_chr3_0290_OG_M1_G1M9 | endoplasmic reticulum | - | - | -
PAS_chr3_0290_ERNG_FLIII_NG_sec_Rot2p_complex: PAS_chr3_0290_OG_M1_ERNG_FLIII_NG_Rot2p_complex ER Glycan trimming III | H2O + PAS_chr3_0290_OG_M1_G1M9 => D-Glucose + PAS_chr3_0290_OG_M1_M9 | endoplasmic reticulum | - | - | -
PAS_chr3_0290_ERNG_FLIV_NG_sec_Mns1p_complex: PAS_chr3_0290_OG_M1_ERNG_FLIV_NG_Mns1p_complex ER demanosylation I | H2O + PAS_chr3_0290_OG_M1_M9 => D-Mannose + PAS_chr3_0290_OG_M1_M8 | endoplasmic reticulum | - | - | -
PAS_chr3_0290_COPII_TransM_ERGL1B_sec_Sec12p_Sar1p_Sec23p_Sec24p_Bet1p_Bos1p_complex: PAS_chr3_0290_OG_M1_M8_COPII_TransM_ERGL1B_sec_Sec12p_Sar1p_Sec23p_Sec24p_Bet1p_Bos1p_complex Pre budding complex forming for soluble proteins | H2O + GTP + PAS_chr3_0290_OG_M1_M8 => Phosphate + H+ + GDP + PAS_chr3_0290_OG_M1_M8_COP_coated | endoplasmic reticulum | - | - | -
PAS_chr3_0290_COPII_TransM_ERGL1B_sec_Sec12p_Sar1p_Shl23p_Lst1p_Bet1p_Bos1p_complex: PAS_chr3_0290_OG_M1_M8_COPII_TransM_ERGL1B_sec_Sec12p_Sar1p_Shl23p_Lst1p_Bet1p_Bos1p_complex Pre budding complex forming for soluble proteins | H2O + GTP + PAS_chr3_0290_OG_M1_M8 => Phosphate + H+ + GDP + PAS_chr3_0290_OG_M1_M8_COP_coated | endoplasmic reticulum | - | - | -
PAS_chr3_0290_misfold_ERAD_sec_Kar2p_complex: PAS chr3 0290 OG M1 M9 ERAD misfold sec Kar2p complex | 7 ATP + 7 H2O + PAS_chr3_0290_OG_M1_M9 => 7 ADP + 7 Phosphate + 7 H+ + PAS_chr3_0290_OG_M1_M9_misf | endoplasmic reticulum | - | - | -
PAS_chr3_0290_ERAD2B: PAS chr3 0290 OG M1 M9 ERAD2B | PAS_chr3_0290_OG_M1_M9_misf => PAS_chr3_0290_OG_M1_M9_misf_G1 | endoplasmic reticulum | - | - | -
PAS_chr3_0290_ERAD3A_sec_Mns1p_complex: PAS_chr3_0290_OG_M1_M9_ER demanosylation_s_ERAD3A_sec_Mns1p_complex | H2O + PAS_chr3_0290_OG_M1_M9_misf_G1 => D-Mannose + PAS_chr3_0290_OG_M1_M9_misf_G2 | endoplasmic reticulum | - | - | -
PAS_chr3_0290_ERAD4A_sec_Mnl1p_Pdi1p_complex: PAS_chr3_0290_OG_M1_M9_ERNG_FL_NG_Htm1p_Pdi1P complex ER demanosylation | H2O + PAS_chr3_0290_OG_M1_M9_misf_G2 => D-Mannose + PAS_chr3_0290_OG_M1_M9_misf_G3 | endoplasmic reticulum | - | - | -
PAS_chr3_0290_ERAD5B: PAS chr3 0290 OG M1 M9 GPImisfoldII | PAS_chr3_0290_OG_M1_M9_misf_G3 => PAS_chr3_0290_OG_M1_M9_misf_G4 | endoplasmic reticulum | - | - | -
PAS_chr3_0290_ERADL_sec_Ubc6p_Ubc7p_Yos9p_Hrd1p_Hrd3p_Der1p_Usa1p_complex: PAS_chr3_0290_OG_M1_M9_Survaliancecplx formation of misfoled protein_Yos9p_Hrd3p_Hrd1p_Usa1p_Der1p | PAS_chr3_0290_OG_M1_M9_misf_G4 => PAS_chr3_0290_OG_M1_M9_misf_G5 | endoplasmic reticulum | - | - | -
PAS_chr3_0290_cycle_accumulation: PAS chr3 0290 OG M1 M9 cycle accumulation | PAS_chr3_0290_OG_M1_M9_misf => PAS_chr3_0290_OG_M1_M9_misf2 | endoplasmic reticulum | - | - | -
PAS_chr3_0290_cycle_accumulation_sec_acc_Kar2p_complex: PAS chr3 0290 OG M1 M9 cycle accumulation sec acc kar2p complex | 70 ATP + 70 H2O + PAS_chr3_0290_OG_M1_M9_misf2 => 70 ADP + 70 Phosphate + 70 H+ + PAS_chr3_0290_OG_M1_M9_misfolding_acc | endoplasmic reticulum | - | - | -
PAS_chr3_0335_folding_c: PAS_chr3_0335 folding into c | PAS_chr3_0335_peptide => PAS_chr3_0335_folding | cytoplasm | - | - | -
PAS_chr3_0335_misfold_c: PAS_chr3_0335 Misfolding | PAS_chr3_0335_folding => PAS_chr3_0335_misfolding | cytoplasm | - | - | -
PAS_chr3_0335_degradation_misfolding_c: PAS_chr3_0335 Misfolding | PAS_chr3_0335_misfolding => PAS_chr3_0335_subunit | cytoplasm | - | - | -
r_PAS_chr3_0335_subunit_degradation | 119 H2O + 119 ATP + PAS_chr3_0335_subunit => 119 H+ + 119 Phosphate + 4 L-Glutamine + 3 L-Glutamate + 119 ADP + 3 L-Methionine + 6 L-Serine + 13 L-Alanine + L-Aspartate + 8 Glycine + 8 L-Arginine + L-Tryptophan + L-Phenylalanine + 14 L-Lysine + 4 L-Tyrosine + 9 L-Threonine + 5 L-Cysteine + 3 L-Leucine + L-Histidine + 6 L-Valine + 3 L-Isoleucine | cytoplasm | - | - | -